AGORA2 Streptococcus mutans TCI 256: Glycine, serine, alanine, and threonine metabolism
Organism: Streptococcus mutans TCI 256
13 reactions and 24 genes.

reaction | equation | compartment | EC | gene rule | PMID
aspartate kinase, irreversible | L-aspartate + ATP => 4-Phospho-L-aspartate + ADP | cytosol | - | KAU_RS0107860 or (WP_019319955.1 or KAU_RS0103010) | -
aspartate-semialdehyde dehydrogenase | L-Aspartate 4-semialdehyde + NADP+ + phosphate <=> 4-Phospho-L-aspartate + H+ + NADPH | cytosol | 1.2.1.11 | (KAU_RS0104435 or WP_002305228.1) or (WP_002305228.1 or KAU_RS0104435) | -
choline dehydrogenase | Choline + NAD+ => betaine aldehyde + H+ + NADH | cytosol | 1.1.1.-, 1.1.1.1 | KAU_RS0100660 or KAU_RS0108300 | -
glycine cleavage complex | S-Aminomethyldihydrolipoylprotein + 5,6,7,8-Tetrahydrofolate => Dihydrolipolprotein + 5,10-Methylenetetrahydrofolate + Ammonium | cytosol | 2.1.2.10 | WP_002273392.1 or KAU_RS0100195 | -
Glycine Hydroxymethyltransferase, Reversible | L-serine + 5,6,7,8-Tetrahydrofolate <=> Glycine + H2O + 5,10-Methylenetetrahydrofolate | cytosol | 2.1.2.1 | KAU_RS0104915 or WP_002271461.1 | -
homoserine dehydrogenase (NADH) | L-homoserine + NAD+ <=> L-Aspartate 4-semialdehyde + H+ + NADH | cytosol | 1.1.1.3 | (WP_002262829.1 or KAU_RS0104325) or (WP_002262829.1 or KAU_RS0104325) | -
homoserine dehydrogenase (NADPH) | L-homoserine + NADP+ <=> L-Aspartate 4-semialdehyde + H+ + NADPH | cytosol | 1.1.1.3 | (WP_002262829.1 or KAU_RS0104325) or (WP_002262829.1 or KAU_RS0104325) | -
homoserine kinase | ATP + L-homoserine => ADP + H+ + O-phosphonato-L-homoserine(2-) | cytosol | 2.7.1.39 | thrB or KAU_RS0104330 | -
Threonine Synthase | H2O + O-phosphonato-L-homoserine(2-) => phosphate + L-threonine | cytosol | 4.2.3.1 | WP_002264685.1 or KAU_RS0100320 | -
L-Threonine Deaminase | L-threonine => 2-Oxobutanoate + Ammonium | cytosol | 4.3.1.19 | KAU_RS0100990 or WP_002262759.1 | -
3-Phospho-D-glycerateNAD+ 2-oxidoreductase | 3-Phospho-D-glycerate + NAD+ <=> 3-phosphonatooxypyruvate(3-) + H+ + NADH | cytosol | 1.1.1.95 | KAU_RS0107400 or WP_002265966.1 | -
Phosphoserine Transaminase | 3-phosphonatooxypyruvate(3-) + L-glutamate => 2-Oxoglutarate + O-Phospho-L-serine | cytosol | 2.6.1.52 | KAU_RS0107420 or WP_002268999.1 | -
Phosphoserine Phosphatase (L-Serine) | H2O + O-Phospho-L-serine => phosphate + L-serine | cytosol | 3.1.3.3 | KAU_RS0105730 | -